Propanoate metabolism in Denitrovibrio acetiphilus DSM 12809
Subsystem of KBase model GCF_000025725.1, a genome-scale metabolic model of Denitrovibrio acetiphilus DSM 12809. It holds 6 reactions and 4 genes.
The model file names no subsystems; reactions are grouped by the subsystem or pathway that their identifiers have in BiGG, VMH, KEGG or MetaCyc, so a group may be only a fragment of its pathway.

1. propanoyl-CoA:formate C-propanoyltransferase, EC 2.3.1.-, 2.3.1.54
   CoA + 2-Oxobutyrate <-> Formate + Propionyl-CoA  (cytosol)
   Genes: DACET_RS07605

2. propanoyl-CoA:phosphate propanoyltransferase, EC 2.3.1.-, 2.3.1.222, 2.3.1.8
   Phosphate + Propionyl-CoA <-> CoA + Propionyl phosphate  (cytosol)
   Genes: DACET_RS14635

3. ATP:propanoate phosphotransferase, EC 2.7.2.1, 2.7.2.15
   ATP + Propionate <-> ADP + Propionyl phosphate  (cytosol)
   Genes: DACET_RS14640

4. Propanoate:CoA ligase (ADP-forming), EC 6.2.1.13
   ATP + CoA + Propionate <-> ADP + Phosphate + Propionyl-CoA  (cytosol)
   Genes: DACET_RS06270

5. ATP:propanoate adenylyltransferase, EC 6.2.1.1, 6.2.1.17
   PPi + Propionyladenylate -> ATP + Propionate  (cytosol)
   Genes: DACET_RS06270

6. Propionyladenylate:CoA propionyltransferase, EC 6.2.1.1, 6.2.1.17
   CoA + Propionyladenylate -> AMP + H+ + Propionyl-CoA  (cytosol)
   Genes: DACET_RS06270

Genes: DACET_RS07605, DACET_RS14635, DACET_RS06270, DACET_RS14640